A KEGG organism pathway
Organism: Rhodoferax sediminis CHu59-6-5 (Prokaryotes > Bacteria > Betaproteobacteria > Rhodoferax)
Projected from a reference pathway through KEGG orthologs, so not all of it need apply to this organism.

## Reaction sequence 1
1) Acetyl-[acyl-carrier protein] + Malonyl-[acyl-carrier protein] => Acetoacetyl-[acp]. Acetyl-[acyl-carrier protein] + Malonyl-[acyl-carrier protein] <=> Acetoacetyl-[acp] + CO2 + Acyl-carrier protein (R04355, EC 2.3.1.179, 2.3.1.41). Catalysed by 3-oxoacyl-[acyl-carrier-protein] synthase I: EUB48_01160, EUB48_19970; 3-oxoacyl-[acyl-carrier-protein] synthase II: fabF (EUB48_17480).
2) Acetoacetyl-[acp] => (3R)-3-Hydroxybutanoyl-[acyl-carrier protein]. (3R)-3-Hydroxybutanoyl-[acyl-carrier protein] + NADP+ <=> Acetoacetyl-[acp] + NADPH + H+ (R04533, EC 1.1.1.100). Catalysed by 3-oxoacyl-[acyl-carrier protein] reductase: fabG (EUB48_01175), EUB48_05435, EUB48_08155, EUB48_09640, EUB48_14965, EUB48_16260, fabG (EUB48_17490).
3) (3R)-3-Hydroxybutanoyl-[acyl-carrier protein] => But-2-enoyl-[acyl-carrier protein]. (3R)-3-Hydroxybutanoyl-[acyl-carrier protein] <=> But-2-enoyl-[acyl-carrier protein] + H2O (R04428, EC 4.2.1.59). Catalysed by 3-hydroxyacyl-[acyl-carrier protein] dehydratase / trans-2-decenoyl-[acyl-carrier protein] isomerase: fabA (EUB48_19975); 3-hydroxyacyl-[acyl-carrier-protein] dehydratase: EUB48_01135, fabZ (EUB48_09290).
4) But-2-enoyl-[acyl-carrier protein] => Butyryl-[acp]. Butyryl-[acp] + NAD+ <=> But-2-enoyl-[acyl-carrier protein] + NADH + H+ (R04429, EC 1.3.1.9). Catalysed by enoyl-[acyl-carrier protein] reductase I: fabI (EUB48_10170). Alternatively: Butyryl-[acp] + NADP+ <=> But-2-enoyl-[acyl-carrier protein] + NADPH + H+ (R04430, EC 1.3.1.10). Catalysed by enoyl-[acyl-carrier protein] reductase I: fabI.
5) Butyryl-[acp] + Malonyl-[acyl-carrier protein] => 3-Oxohexanoyl-[acp]. Butyryl-[acp] + Malonyl-[acyl-carrier protein] <=> 3-Oxohexanoyl-[acp] + CO2 + Acyl-carrier protein (R04952, EC 2.3.1.179, 2.3.1.41). Catalysed by 3-oxoacyl-[acyl-carrier-protein] synthase I: EUB48_01160, EUB48_19970; 3-oxoacyl-[acyl-carrier-protein] synthase II: fabF.
6) 3-Oxohexanoyl-[acp] => (3R)-3-Hydroxyhexanoyl-[acyl-carrier protein]. (3R)-3-Hydroxyhexanoyl-[acyl-carrier protein] + NADP+ <=> 3-Oxohexanoyl-[acp] + NADPH + H+ (R04953, EC 1.1.1.100). Catalysed by 3-oxoacyl-[acyl-carrier protein] reductase: fabG, EUB48_05435, EUB48_08155, EUB48_09640, EUB48_14965, EUB48_16260.
7) (3R)-3-Hydroxyhexanoyl-[acyl-carrier protein] => trans-Hex-2-enoyl-[acp]. (3R)-3-Hydroxyhexanoyl-[acyl-carrier protein] <=> trans-Hex-2-enoyl-[acp] + H2O (R04954, EC 4.2.1.59). Catalysed by 3-hydroxyacyl-[acyl-carrier protein] dehydratase / trans-2-decenoyl-[acyl-carrier protein] isomerase: fabA; 3-hydroxyacyl-[acyl-carrier-protein] dehydratase: EUB48_01135, fabZ.
8) trans-Hex-2-enoyl-[acp] => Hexanoyl-[acp]. Hexanoyl-[acp] + NAD+ <=> trans-Hex-2-enoyl-[acp] + NADH + H+ (R04955, EC 1.3.1.9). Catalysed by enoyl-[acyl-carrier protein] reductase I: fabI. Alternatively: Hexanoyl-[acp] + NADP+ <=> trans-Hex-2-enoyl-[acp] + NADPH + H+ (R04956, EC 1.3.1.10). Catalysed by enoyl-[acyl-carrier protein] reductase I: fabI.
9) Hexanoyl-[acp] + Malonyl-[acyl-carrier protein] => 3-Oxooctanoyl-[acp]. Hexanoyl-[acp] + Malonyl-[acyl-carrier protein] <=> 3-Oxooctanoyl-[acp] + CO2 + Acyl-carrier protein (R04957, EC 2.3.1.179, 2.3.1.41). Catalysed by 3-oxoacyl-[acyl-carrier-protein] synthase I: EUB48_01160, EUB48_19970; 3-oxoacyl-[acyl-carrier-protein] synthase II: fabF.
10) 3-Oxooctanoyl-[acp] => (3R)-3-Hydroxyoctanoyl-[acyl-carrier protein]. (3R)-3-Hydroxyoctanoyl-[acyl-carrier protein] + NADP+ <=> 3-Oxooctanoyl-[acp] + NADPH + H+ (R04536, EC 1.1.1.100). Catalysed by 3-oxoacyl-[acyl-carrier protein] reductase: fabG, EUB48_05435, EUB48_08155, EUB48_09640, EUB48_14965, EUB48_16260.
11) (3R)-3-Hydroxyoctanoyl-[acyl-carrier protein] => trans-Oct-2-enoyl-[acp]. (3R)-3-Hydroxyoctanoyl-[acyl-carrier protein] <=> trans-Oct-2-enoyl-[acp] + H2O (R04537, EC 4.2.1.59). Catalysed by 3-hydroxyacyl-[acyl-carrier protein] dehydratase / trans-2-decenoyl-[acyl-carrier protein] isomerase: fabA; 3-hydroxyacyl-[acyl-carrier-protein] dehydratase: EUB48_01135, fabZ.
12) trans-Oct-2-enoyl-[acp] => Octanoyl-[acp]. Octanoyl-[acp] + NAD+ <=> trans-Oct-2-enoyl-[acp] + NADH + H+ (R04958, EC 1.3.1.9). Catalysed by enoyl-[acyl-carrier protein] reductase I: fabI. Alternatively: Octanoyl-[acp] + NADP+ <=> trans-Oct-2-enoyl-[acp] + NADPH + H+ (R04959, EC 1.3.1.10). Catalysed by enoyl-[acyl-carrier protein] reductase I: fabI.
13) Octanoyl-[acp] + Malonyl-[acyl-carrier protein] => 3-Oxodecanoyl-[acp]. Octanoyl-[acp] + Malonyl-[acyl-carrier protein] <=> 3-Oxodecanoyl-[acp] + CO2 + Acyl-carrier protein (R04960, EC 2.3.1.179, 2.3.1.41). Catalysed by 3-oxoacyl-[acyl-carrier-protein] synthase I: EUB48_01160, EUB48_19970; 3-oxoacyl-[acyl-carrier-protein] synthase II: fabF.
14) 3-Oxodecanoyl-[acp] => (3R)-3-Hydroxydecanoyl-[acyl-carrier protein]. (3R)-3-Hydroxydecanoyl-[acyl-carrier protein] + NADP+ <=> 3-Oxodecanoyl-[acp] + NADPH (R04534, EC 1.1.1.100). Catalysed by 3-oxoacyl-[acyl-carrier protein] reductase: fabG, EUB48_05435, EUB48_08155, EUB48_09640, EUB48_14965, EUB48_16260.
15) (3R)-3-Hydroxydecanoyl-[acyl-carrier protein] => trans-Dec-2-enoyl-[acp]. (3R)-3-Hydroxydecanoyl-[acyl-carrier protein] <=> trans-Dec-2-enoyl-[acp] + H2O (R04535, EC 4.2.1.59). Catalysed by 3-hydroxyacyl-[acyl-carrier protein] dehydratase / trans-2-decenoyl-[acyl-carrier protein] isomerase: fabA; 3-hydroxyacyl-[acyl-carrier-protein] dehydratase: EUB48_01135, fabZ.
16) trans-Dec-2-enoyl-[acp] => Decanoyl-[acp]. Decanoyl-[acp] + NAD+ <=> trans-Dec-2-enoyl-[acp] + NADH + H+ (R04961, EC 1.3.1.9). Catalysed by enoyl-[acyl-carrier protein] reductase I: fabI. Alternatively: Decanoyl-[acp] + NADP+ <=> trans-Dec-2-enoyl-[acp] + NADPH + H+ (R04962, EC 1.3.1.10). Catalysed by enoyl-[acyl-carrier protein] reductase I: fabI.
17) Decanoyl-[acp] + Malonyl-[acyl-carrier protein] => 3-Oxododecanoyl-[acp]. Decanoyl-[acp] + Malonyl-[acyl-carrier protein] <=> 3-Oxododecanoyl-[acp] + CO2 + Acyl-carrier protein (R04963, EC 2.3.1.179, 2.3.1.41). Catalysed by 3-oxoacyl-[acyl-carrier-protein] synthase I: EUB48_01160, EUB48_19970; 3-oxoacyl-[acyl-carrier-protein] synthase II: fabF.
18) 3-Oxododecanoyl-[acp] => (3R)-3-Hydroxydodecanoyl-[acyl-carrier protein]. (3R)-3-Hydroxydodecanoyl-[acyl-carrier protein] + NADP+ <=> 3-Oxododecanoyl-[acp] + NADPH + H+ (R04964, EC 1.1.1.100). Catalysed by 3-oxoacyl-[acyl-carrier protein] reductase: fabG, EUB48_05435, EUB48_08155, EUB48_09640, EUB48_14965, EUB48_16260.
19) (3R)-3-Hydroxydodecanoyl-[acyl-carrier protein] => trans-Dodec-2-enoyl-[acp]. (3R)-3-Hydroxydodecanoyl-[acyl-carrier protein] <=> trans-Dodec-2-enoyl-[acp] + H2O (R04965, EC 4.2.1.59). Catalysed by 3-hydroxyacyl-[acyl-carrier protein] dehydratase / trans-2-decenoyl-[acyl-carrier protein] isomerase: fabA; 3-hydroxyacyl-[acyl-carrier-protein] dehydratase: EUB48_01135, fabZ.
20) trans-Dodec-2-enoyl-[acp] => Dodecanoyl-[acyl-carrier protein]. Dodecanoyl-[acyl-carrier protein] + NAD+ <=> trans-Dodec-2-enoyl-[acp] + NADH + H+ (R04724, EC 1.3.1.9). Catalysed by enoyl-[acyl-carrier protein] reductase I: fabI. Alternatively: Dodecanoyl-[acyl-carrier protein] + NADP+ <=> trans-Dodec-2-enoyl-[acp] + NADPH + H+ (R04725, EC 1.3.1.10). Catalysed by enoyl-[acyl-carrier protein] reductase I: fabI.
21) Dodecanoyl-[acyl-carrier protein] + Malonyl-[acyl-carrier protein] => 3-Oxotetradecanoyl-[acp]. Dodecanoyl-[acyl-carrier protein] + Malonyl-[acyl-carrier protein] <=> 3-Oxotetradecanoyl-[acp] + CO2 + Acyl-carrier protein (R04726, EC 2.3.1.179, 2.3.1.41). Catalysed by 3-oxoacyl-[acyl-carrier-protein] synthase I: EUB48_01160, EUB48_19970; 3-oxoacyl-[acyl-carrier-protein] synthase II: fabF.
22) 3-Oxotetradecanoyl-[acp] => (3R)-3-Hydroxytetradecanoyl-[acyl-carrier protein]. (3R)-3-Hydroxytetradecanoyl-[acyl-carrier protein] + NADP+ <=> 3-Oxotetradecanoyl-[acp] + NADPH + H+ (R04566, EC 1.1.1.100). Catalysed by 3-oxoacyl-[acyl-carrier protein] reductase: fabG, EUB48_05435, EUB48_08155, EUB48_09640, EUB48_14965, EUB48_16260.
23) (3R)-3-Hydroxytetradecanoyl-[acyl-carrier protein] => trans-Tetradec-2-enoyl-[acp]. (3R)-3-Hydroxytetradecanoyl-[acyl-carrier protein] <=> trans-Tetradec-2-enoyl-[acp] + H2O (R04568, EC 4.2.1.59). Catalysed by 3-hydroxyacyl-[acyl-carrier protein] dehydratase / trans-2-decenoyl-[acyl-carrier protein] isomerase: fabA; 3-hydroxyacyl-[acyl-carrier-protein] dehydratase: EUB48_01135, fabZ.
24) trans-Tetradec-2-enoyl-[acp] => Tetradecanoyl-[acp]. Tetradecanoyl-[acp] + NAD+ <=> trans-Tetradec-2-enoyl-[acp] + NADH + H+ (R04966, EC 1.3.1.9). Catalysed by enoyl-[acyl-carrier protein] reductase I: fabI. Alternatively: Tetradecanoyl-[acp] + NADP+ <=> trans-Tetradec-2-enoyl-[acp] + NADPH + H+ (R04967, EC 1.3.1.10). Catalysed by enoyl-[acyl-carrier protein] reductase I: fabI.
25) Tetradecanoyl-[acp] + Malonyl-[acyl-carrier protein] => 3-Oxohexadecanoyl-[acp]. Tetradecanoyl-[acp] + Malonyl-[acyl-carrier protein] <=> 3-Oxohexadecanoyl-[acp] + CO2 + Acyl-carrier protein (R04968, EC 2.3.1.179, 2.3.1.41). Catalysed by 3-oxoacyl-[acyl-carrier-protein] synthase I: EUB48_01160, EUB48_19970; 3-oxoacyl-[acyl-carrier-protein] synthase II: fabF.
26) 3-Oxohexadecanoyl-[acp] => (3R)-3-Hydroxypalmitoyl-[acyl-carrier protein]. (3R)-3-Hydroxypalmitoyl-[acyl-carrier protein] + NADP+ <=> 3-Oxohexadecanoyl-[acp] + NADPH + H+ (R04543, EC 1.1.1.100). Catalysed by 3-oxoacyl-[acyl-carrier protein] reductase: fabG, EUB48_05435, EUB48_08155, EUB48_09640, EUB48_14965, EUB48_16260.
27) (3R)-3-Hydroxypalmitoyl-[acyl-carrier protein] => trans-Hexadec-2-enoyl-[acp]. (3R)-3-Hydroxypalmitoyl-[acyl-carrier protein] <=> trans-Hexadec-2-enoyl-[acp] + H2O (R04544, EC 4.2.1.59). Catalysed by 3-hydroxyacyl-[acyl-carrier protein] dehydratase / trans-2-decenoyl-[acyl-carrier protein] isomerase: fabA; 3-hydroxyacyl-[acyl-carrier-protein] dehydratase: EUB48_01135, fabZ.
28) trans-Hexadec-2-enoyl-[acp] => Hexadecanoyl-[acp]. Hexadecanoyl-[acp] + NAD+ <=> trans-Hexadec-2-enoyl-[acp] + NADH + H+ (R04969, EC 1.3.1.9). Catalysed by enoyl-[acyl-carrier protein] reductase I: fabI. Alternatively: Hexadecanoyl-[acp] + NADP+ <=> trans-Hexadec-2-enoyl-[acp] + NADPH + H+ (R04970, EC 1.3.1.10). Catalysed by enoyl-[acyl-carrier protein] reductase I: fabI.

## Reaction sequence 2
1) Palmitoyl-CoA => trans-Hexadec-2-enoyl-CoA. Palmitoyl-CoA + FAD <=> trans-Hexadec-2-enoyl-CoA + FADH2 (R01279, EC 1.3.8.7, 1.3.8.8). Catalysed by acyl-CoA dehydrogenase: EUB48_02165, EUB48_08785, EUB48_11060, EUB48_13230, EUB48_14380, EUB48_15240, EUB48_15355, EUB48_15875; long-chain-acyl-CoA dehydrogenase: EUB48_11260.
2) trans-Hexadec-2-enoyl-CoA <=> (S)-3-Hydroxyhexadecanoyl-CoA. (S)-3-Hydroxyhexadecanoyl-CoA <=> trans-Hexadec-2-enoyl-CoA + H2O (R04738, EC 4.2.1.17). Catalysed by enoyl-CoA hydratase: EUB48_18165; 3-hydroxyacyl-CoA dehydrogenase / enoyl-CoA hydratase / 3-hydroxybutyryl-CoA epimerase: EUB48_11275.
3) (S)-3-Hydroxyhexadecanoyl-CoA <=> 3-Oxopalmitoyl-CoA. (S)-3-Hydroxyhexadecanoyl-CoA + NAD+ <=> 3-Oxopalmitoyl-CoA + NADH + H+ (R04737, EC 1.1.1.35). Catalysed by 3-hydroxyacyl-CoA dehydrogenase / enoyl-CoA hydratase / 3-hydroxybutyryl-CoA epimerase: EUB48_11275; 3-hydroxyacyl-CoA dehydrogenase: EUB48_10480, EUB48_18745.
4) 3-Oxopalmitoyl-CoA <=> Tetradecanoyl-CoA + Acetyl-CoA. Tetradecanoyl-CoA + Acetyl-CoA <=> CoA + 3-Oxopalmitoyl-CoA (R03991, EC 2.3.1.16). Catalysed by acetyl-CoA acyltransferase: EUB48_10475, EUB48_18740.
5) Tetradecanoyl-CoA => trans-Tetradec-2-enoyl-CoA. Tetradecanoyl-CoA + FAD <=> trans-Tetradec-2-enoyl-CoA + FADH2 (R03990, EC 1.3.8.7, 1.3.8.8). Catalysed by acyl-CoA dehydrogenase: EUB48_02165, EUB48_08785, EUB48_11060, EUB48_13230, EUB48_14380, EUB48_15240, EUB48_15355, EUB48_15875; long-chain-acyl-CoA dehydrogenase: EUB48_11260.
6) trans-Tetradec-2-enoyl-CoA <=> (S)-3-Hydroxytetradecanoyl-CoA. (S)-3-Hydroxytetradecanoyl-CoA <=> trans-Tetradec-2-enoyl-CoA + H2O (R04740, EC 4.2.1.17). Catalysed by enoyl-CoA hydratase: EUB48_18165; 3-hydroxyacyl-CoA dehydrogenase / enoyl-CoA hydratase / 3-hydroxybutyryl-CoA epimerase: EUB48_11275.
7) (S)-3-Hydroxytetradecanoyl-CoA <=> 3-Oxotetradecanoyl-CoA. (S)-3-Hydroxytetradecanoyl-CoA + NAD+ <=> 3-Oxotetradecanoyl-CoA + NADH (R04739, EC 1.1.1.35). Catalysed by 3-hydroxyacyl-CoA dehydrogenase / enoyl-CoA hydratase / 3-hydroxybutyryl-CoA epimerase: EUB48_11275; 3-hydroxyacyl-CoA dehydrogenase: EUB48_10480, EUB48_18745.
8) 3-Oxotetradecanoyl-CoA <=> Lauroyl-CoA + Acetyl-CoA. Lauroyl-CoA + Acetyl-CoA <=> CoA + 3-Oxotetradecanoyl-CoA (R03858, EC 2.3.1.16). Catalysed by acetyl-CoA acyltransferase: EUB48_10475, EUB48_18740.
9) Lauroyl-CoA => 2-trans-Dodecenoyl-CoA. Lauroyl-CoA + FAD <=> 2-trans-Dodecenoyl-CoA + FADH2 (R03857, EC 1.3.8.7, 1.3.8.8). Catalysed by acyl-CoA dehydrogenase: EUB48_02165, EUB48_08785, EUB48_11060, EUB48_13230, EUB48_14380, EUB48_15240, EUB48_15355, EUB48_15875; long-chain-acyl-CoA dehydrogenase: EUB48_11260.
10) 2-trans-Dodecenoyl-CoA <=> (S)-3-Hydroxydodecanoyl-CoA. (S)-3-Hydroxydodecanoyl-CoA <=> 2-trans-Dodecenoyl-CoA + H2O (R04170, EC 4.2.1.17). Catalysed by enoyl-CoA hydratase: EUB48_18165; 3-hydroxyacyl-CoA dehydrogenase / enoyl-CoA hydratase / 3-hydroxybutyryl-CoA epimerase: EUB48_11275.
11) (S)-3-Hydroxydodecanoyl-CoA <=> 3-Oxododecanoyl-CoA. (S)-3-Hydroxydodecanoyl-CoA + NAD+ <=> 3-Oxododecanoyl-CoA + NADH + H+ (R04741, EC 1.1.1.35). Catalysed by 3-hydroxyacyl-CoA dehydrogenase / enoyl-CoA hydratase / 3-hydroxybutyryl-CoA epimerase: EUB48_11275; 3-hydroxyacyl-CoA dehydrogenase: EUB48_10480, EUB48_18745.
12) 3-Oxododecanoyl-CoA <=> Decanoyl-CoA + Acetyl-CoA. Decanoyl-CoA + Acetyl-CoA <=> CoA + 3-Oxododecanoyl-CoA (R04742, EC 2.3.1.16). Catalysed by acetyl-CoA acyltransferase: EUB48_10475, EUB48_18740.
13) Decanoyl-CoA => trans-Dec-2-enoyl-CoA. Decanoyl-CoA + FAD <=> trans-Dec-2-enoyl-CoA + FADH2 (R04754, EC 1.3.8.7, 1.3.8.8). Catalysed by acyl-CoA dehydrogenase: EUB48_02165, EUB48_08785, EUB48_11060, EUB48_13230, EUB48_14380, EUB48_15240, EUB48_15355, EUB48_15875; long-chain-acyl-CoA dehydrogenase: EUB48_11260.
14) trans-Dec-2-enoyl-CoA <=> (S)-Hydroxydecanoyl-CoA. (S)-Hydroxydecanoyl-CoA <=> trans-Dec-2-enoyl-CoA + H2O (R04744, EC 4.2.1.17). Catalysed by enoyl-CoA hydratase: EUB48_18165; 3-hydroxyacyl-CoA dehydrogenase / enoyl-CoA hydratase / 3-hydroxybutyryl-CoA epimerase: EUB48_11275.
15) (S)-Hydroxydecanoyl-CoA <=> 3-Oxodecanoyl-CoA. (S)-Hydroxydecanoyl-CoA + NAD+ <=> 3-Oxodecanoyl-CoA + NADH + H+ (R04743, EC 1.1.1.35). Catalysed by 3-hydroxyacyl-CoA dehydrogenase: EUB48_10480, EUB48_18745.
16) 3-Oxodecanoyl-CoA <=> Octanoyl-CoA + Acetyl-CoA. Octanoyl-CoA + Acetyl-CoA <=> CoA + 3-Oxodecanoyl-CoA (R03778, EC 2.3.1.16). Catalysed by acetyl-CoA acyltransferase: EUB48_10475, EUB48_18740.
17) Octanoyl-CoA => trans-Oct-2-enoyl-CoA. Octanoyl-CoA + FAD <=> trans-Oct-2-enoyl-CoA + FADH2 (R03777, EC 1.3.8.7, 1.3.8.8). Catalysed by acyl-CoA dehydrogenase: EUB48_02165, EUB48_08785, EUB48_11060, EUB48_13230, EUB48_14380, EUB48_15240, EUB48_15355, EUB48_15875; long-chain-acyl-CoA dehydrogenase: EUB48_11260.
18) trans-Oct-2-enoyl-CoA <=> (S)-3-Hydroxyoctanoyl-CoA. (S)-3-Hydroxyoctanoyl-CoA <=> trans-Oct-2-enoyl-CoA + H2O (R04746, EC 4.2.1.17). Catalysed by enoyl-CoA hydratase: EUB48_18165; 3-hydroxyacyl-CoA dehydrogenase / enoyl-CoA hydratase / 3-hydroxybutyryl-CoA epimerase: EUB48_11275.
19) (S)-3-Hydroxyoctanoyl-CoA <=> 3-Oxooctanoyl-CoA. (S)-3-Hydroxyoctanoyl-CoA + NAD+ <=> 3-Oxooctanoyl-CoA + NADH + H+ (R04745, EC 1.1.1.35). Catalysed by 3-hydroxyacyl-CoA dehydrogenase / enoyl-CoA hydratase / 3-hydroxybutyryl-CoA epimerase: EUB48_11275; 3-hydroxyacyl-CoA dehydrogenase: EUB48_10480, EUB48_18745.
20) 3-Oxooctanoyl-CoA <=> Hexanoyl-CoA + Acetyl-CoA. Hexanoyl-CoA + Acetyl-CoA <=> CoA + 3-Oxooctanoyl-CoA (R04747, EC 2.3.1.16). Catalysed by acetyl-CoA acyltransferase: EUB48_10475, EUB48_18740.
21) Hexanoyl-CoA => trans-Hex-2-enoyl-CoA. Hexanoyl-CoA + FAD <=> trans-Hex-2-enoyl-CoA + FADH2 (R04751, EC 1.3.8.1, 1.3.8.7, 1.3.8.8). Catalysed by butyryl-CoA dehydrogenase: EUB48_02025; acyl-CoA dehydrogenase: EUB48_02165, EUB48_08785, EUB48_11060, EUB48_13230, EUB48_14380, EUB48_15240, EUB48_15355, EUB48_15875; long-chain-acyl-CoA dehydrogenase: EUB48_11260.
22) trans-Hex-2-enoyl-CoA <=> (S)-Hydroxyhexanoyl-CoA. (S)-Hydroxyhexanoyl-CoA <=> trans-Hex-2-enoyl-CoA + H2O (R04749, EC 4.2.1.17). Catalysed by enoyl-CoA hydratase: EUB48_18165; 3-hydroxyacyl-CoA dehydrogenase / enoyl-CoA hydratase / 3-hydroxybutyryl-CoA epimerase: EUB48_11275.
23) (S)-Hydroxyhexanoyl-CoA <=> 3-Oxohexanoyl-CoA. (S)-Hydroxyhexanoyl-CoA + NAD+ <=> 3-Oxohexanoyl-CoA + NADH + H+ (R04748, EC 1.1.1.35). Catalysed by 3-hydroxyacyl-CoA dehydrogenase / enoyl-CoA hydratase / 3-hydroxybutyryl-CoA epimerase: EUB48_11275; 3-hydroxyacyl-CoA dehydrogenase: EUB48_10480, EUB48_18745.
24) 3-Oxohexanoyl-CoA <=> Butanoyl-CoA + Acetyl-CoA. Acetyl-CoA + Butanoyl-CoA <=> CoA + 3-Oxohexanoyl-CoA (R01177, EC 2.3.1.16, 2.3.1.9). Catalysed by acetyl-CoA C-acetyltransferase: EUB48_02015, EUB48_06915, EUB48_10475, EUB48_11270, EUB48_11935; acetyl-CoA acyltransferase: EUB48_10475, EUB48_18740.
25) Butanoyl-CoA <=> Crotonoyl-CoA. Butanoyl-CoA + FAD <=> FADH2 + Crotonoyl-CoA (R01175, EC 1.3.8.1, 1.3.8.7). Catalysed by butyryl-CoA dehydrogenase: EUB48_02025; acyl-CoA dehydrogenase: EUB48_02165, EUB48_08785, EUB48_11060, EUB48_13230, EUB48_14380, EUB48_15240, EUB48_15355, EUB48_15875.
26) Crotonoyl-CoA <=> (S)-3-Hydroxybutanoyl-CoA. (S)-3-Hydroxybutanoyl-CoA <=> Crotonoyl-CoA + H2O (R03026, EC 4.2.1.17). Catalysed by enoyl-CoA hydratase: EUB48_18165; 3-hydroxyacyl-CoA dehydrogenase / enoyl-CoA hydratase / 3-hydroxybutyryl-CoA epimerase: EUB48_11275.
27) (S)-3-Hydroxybutanoyl-CoA <=> Acetoacetyl-CoA. (S)-3-Hydroxybutanoyl-CoA + NAD+ <=> Acetoacetyl-CoA + NADH + H+ (R01975, EC 1.1.1.35). Catalysed by 3-hydroxyacyl-CoA dehydrogenase / enoyl-CoA hydratase / 3-hydroxybutyryl-CoA epimerase: EUB48_11275; 3-hydroxyacyl-CoA dehydrogenase: EUB48_10480, EUB48_18745.
28) Acetoacetyl-CoA <=> Acetyl-CoA. 2 Acetyl-CoA <=> CoA + Acetoacetyl-CoA (R00238, EC 2.3.1.16, 2.3.1.9). Catalysed by acetyl-CoA C-acetyltransferase: EUB48_02015, EUB48_06915, EUB48_10475, EUB48_11270, EUB48_11935; acetyl-CoA acyltransferase: EUB48_10475, EUB48_18740.

## Reaction sequence 3 (genes listed for only part of it)
1) Acetyl-CoA => Malonyl-CoA. ATP + Acetyl-CoA + HCO3- <=> ADP + Orthophosphate + Malonyl-CoA (R00742, EC 6.4.1.2). Catalysed by acetyl-CoA carboxylase, biotin carboxylase subunit: accC (EUB48_18255); acetyl-CoA carboxylase carboxyl transferase subunit alpha: EUB48_07800; acetyl-CoA carboxylase carboxyl transferase subunit beta: EUB48_17380; acetyl-CoA carboxylase biotin carboxyl carrier protein: EUB48_18260.
2) Malonyl-CoA => Malonyl-[acyl-carrier protein]. Malonyl-CoA + Acyl-carrier protein <=> CoA + Malonyl-[acyl-carrier protein] (R01626, EC 2.3.1.39). Catalysed by [acyl-carrier-protein] S-malonyltransferase: fabD (EUB48_17495).
3) From the substrate of step 1: Acetyl-CoA => Acetyl-[acyl-carrier protein]. Reaction R01624. No gene is listed for this step.
4) Acetyl-[acyl-carrier protein] + Malonyl-[acyl-carrier protein] => Acetoacetyl-[acp]. Reaction R04355 (EUB48_01160, EUB48_19970, fabF), as in step 1 of reaction sequence 1.
- Alternative to steps 3-4: Acetyl-CoA + Malonyl-[acyl-carrier protein] => Acetoacetyl-[acp]. Acetyl-CoA + Malonyl-[acyl-carrier protein] <=> Acetoacetyl-[acp] + CoA + CO2 (R10707, EC 2.3.1.180). Catalysed by 3-oxoacyl-[acyl-carrier-protein] synthase III: EUB48_17500.

## Further reactions
- Hexadecanoic acid => Palmitoyl-CoA. ATP + Hexadecanoic acid + CoA <=> AMP + Palmitoyl-CoA + Diphosphate (R01280, EC 6.2.1.3). Catalysed by long-chain-fatty-acid---CoA ligase: EUB48_00980, EUB48_01875, EUB48_14375, EUB48_18615, EUB48_19275.
- Hexadecanoyl-[acp] => 3-Oxostearoyl-[acp]. Hexadecanoyl-[acp] + Malonyl-[acyl-carrier protein] <=> 3-Oxostearoyl-[acp] + Acyl-carrier protein + CO2 (R07762, EC 2.3.1.179, 2.3.1.41). Catalysed by 3-oxoacyl-[acyl-carrier-protein] synthase I: EUB48_01160, EUB48_19970; 3-oxoacyl-[acyl-carrier-protein] synthase II: fabF.
- 3-Oxostearoyl-[acp] => (3R)-3-Hydroxyoctadecanoyl-[acyl-carrier protein]. 3-Oxostearoyl-[acp] + NADPH + H+ <=> (3R)-3-Hydroxyoctadecanoyl-[acyl-carrier protein] + NADP+ (R07763, EC 1.1.1.100). Catalysed by 3-oxoacyl-[acyl-carrier protein] reductase: fabG, EUB48_05435, EUB48_08155, EUB48_09640, EUB48_14965, EUB48_16260.
- (3R)-3-Hydroxyoctadecanoyl-[acyl-carrier protein] => (2E)-Octadecenoyl-[acp]. (3R)-3-Hydroxyoctadecanoyl-[acyl-carrier protein] <=> (2E)-Octadecenoyl-[acp] + H2O (R07764, EC 2.3.1.-, 4.2.1.-). Catalysed by 3-hydroxyacyl-[acyl-carrier-protein] dehydratase: EUB48_01135, fabZ.
- (2E)-Octadecenoyl-[acp] => Octadecanoyl-[acyl-carrier protein]. (2E)-Octadecenoyl-[acp] + NADH + H+ <=> Octadecanoyl-[acyl-carrier protein] + NAD+ (R07765, EC 1.3.1.9). Catalysed by enoyl-[acyl-carrier protein] reductase I: fabI.
- Links Stearoyl-CoA and Oleoyl-CoA. Stearoyl-CoA + 2 Ferrocytochrome b5 + Oxygen + 2 H+ <=> Oleoyl-CoA + 2 Ferricytochrome b5 + 2 H2O (R02222, EC 1.14.19.1). Catalysed by stearoyl-CoA desaturase (Delta-9 desaturase): EUB48_05615.

This pathway is Fatty acid metabolism - Rhodoferax sediminis CHu59-6-5.
KEGG pathway rhf01212
Class: Pathway map

## Modules complete in this genome
- beta-Oxidation, acyl-CoA synthesis (M00086)
- Fatty acid biosynthesis, initiation (M00082)
- Fatty acid biosynthesis, elongation (M00083)
- beta-Oxidation (M00087)
